Pathway: One carbon pool by folate - Pantoea sp. X85
KEGG pathway pane00670
Organism: Pantoea sp. X85 (Prokaryotes > Bacteria > Enterobacteria > Pantoea)
Derived from the reference map by orthology, which does not show that the pathway is active here.
Only part of this genome's gene assignments is listed here.
Class: Metabolism > Metabolism of cofactors and vitamins

[Betaine biosynthesis, choline => betaine (module M00555, complete in this genome)]
1. Choline => Betaine aldehyde. Choline + Acceptor <=> Betaine aldehyde + Reduced acceptor (R01025, EC 1.1.99.1). Catalysed by choline dehydrogenase: betA (P6287_21945).
2. Betaine aldehyde => Betaine. Betaine aldehyde + NAD+ + H2O <=> Betaine + NADH + 2 H+ (R02565, EC 1.2.1.8). Catalysed by betaine-aldehyde dehydrogenase: betB (P6287_21940). Alternatively: Betaine aldehyde + NADP+ + H2O <=> Betaine + NADPH + 2 H+ (R02566, EC 1.2.1.8). Catalysed by betaine-aldehyde dehydrogenase: betB.

[C1-unit interconversion, prokaryotes (module M00140, partly present)]
1. Tetrahydrofolate <=> 5,10-Methylenetetrahydrofolate. 5,10-Methylenetetrahydrofolate + Glycine + H2O <=> Tetrahydrofolate + L-Serine (R00945, EC 2.1.2.1). Catalysed by glycine hydroxymethyltransferase: glyA (P6287_14495).
2. 5,10-Methylenetetrahydrofolate <=> 5,10-Methenyltetrahydrofolate. 5,10-Methylenetetrahydrofolate + NADP+ <=> 5,10-Methenyltetrahydrofolate + NADPH (R01220, EC 1.5.1.5). Catalysed by methylenetetrahydrofolate dehydrogenase (NADP+) / methenyltetrahydrofolate cyclohydrolase: folD (P6287_05280).
3. 5,10-Methenyltetrahydrofolate <=> 10-Formyltetrahydrofolate. 5,10-Methenyltetrahydrofolate + H2O <=> 10-Formyltetrahydrofolate + H+ (R01655, EC 3.5.4.9). Catalysed by methylenetetrahydrofolate dehydrogenase (NADP+) / methenyltetrahydrofolate cyclohydrolase: folD.
4. 10-Formyltetrahydrofolate <=> Tetrahydrofolate. Reaction R00943.

[Further reactions]
* L-Methionine => S-Adenosyl-L-methionine. Orthophosphate + Diphosphate + S-Adenosyl-L-methionine <=> ATP + L-Methionine + H2O (R00177, EC 2.5.1.6). Catalysed by S-adenosylmethionine synthetase: metK (P6287_15890).
* 5-Methyltetrahydrofolate <=> Tetrahydrofolate. 5-Methyltetrahydrofolate + L-Homocysteine <=> Tetrahydrofolate + L-Methionine (R00946, EC 2.1.1.13). Catalysed by 5-methyltetrahydrofolate--homocysteine methyltransferase: metH (P6287_01285).
* Tetrahydrofolate <=> 5,10-Methylenetetrahydrofolate. [Protein]-S8-aminomethyldihydrolipoyllysine + Tetrahydrofolate <=> Dihydrolipoylprotein + 5,10-Methylenetetrahydrofolate + Ammonia (R04125, EC 2.1.2.10). Catalysed by glycine cleavage system T protein (aminomethyltransferase): gcvT (P6287_15690).
* 5,10-Methylenetetrahydrofolate <=> Dihydrofolate. dUMP + 5,10-Methylenetetrahydrofolate <=> Dihydrofolate + dTMP (R02101, EC 2.1.1.45). Catalysed by thymidylate synthase: thyA (P6287_15460).
* Dihydrofolate <=> Tetrahydrofolate. Tetrahydrofolate + NAD+ <=> Dihydrofolate + NADH + H+ (R00936, EC 1.5.1.3). Catalysed by dihydrofolate reductase: folA (P6287_03380).
* Dihydrofolate <=> Tetrahydrofolate. Tetrahydrofolate + NADP+ <=> Dihydrofolate + NADPH + H+ (R00939, EC 1.5.1.3). Catalysed by dihydrofolate reductase: folA.
* 5,10-Methylenetetrahydrofolate => 5-Methyltetrahydrofolate. 5-Methyltetrahydrofolate + NAD+ <=> 5,10-Methylenetetrahydrofolate + NADH + H+ (R07168, EC 1.5.1.54). Catalysed by methylenetetrahydrofolate reductase (NADH): metF (P6287_18730).
* 5,10-Methenyltetrahydrofolate => Folinic acid. Folinic acid <=> 5,10-Methenyltetrahydrofolate + H2O (R02300, EC 2.1.2.10). Catalysed by glycine cleavage system T protein (aminomethyltransferase): gcvT.
* 5,10-Methenyltetrahydrofolate => Tetrahydrofolate. 5'-Phosphoribosylglycinamide + 5,10-Methenyltetrahydrofolate + H2O <=> 5'-Phosphoribosyl-N-formylglycinamide + Tetrahydrofolate (R04326, EC 2.1.2.2). Catalysed by phosphoribosylglycinamide formyltransferase 1: purN (P6287_14275).
* 10-Formyltetrahydrofolate => Tetrahydrofolate. 10-Formyltetrahydrofolate + H2O <=> Formate + Tetrahydrofolate (R00944, EC 3.5.1.10). Catalysed by formyltetrahydrofolate deformylase: purU (P6287_10480).
* 10-Formyltetrahydrofolate <=> Tetrahydrofolate. 10-Formyltetrahydrofolate + 5'-Phosphoribosylglycinamide <=> Tetrahydrofolate + 5'-Phosphoribosyl-N-formylglycinamide (R04325, EC 2.1.2.2). Catalysed by phosphoribosylglycinamide formyltransferase 1: purN.
* 10-Formyltetrahydrofolate <=> Tetrahydrofolate. 10-Formyltetrahydrofolate + 1-(5'-Phosphoribosyl)-5-amino-4-imidazolecarboxamide <=> Tetrahydrofolate + 1-(5'-Phosphoribosyl)-5-formamido-4-imidazolecarboxamide (R04560, EC 2.1.2.3). Catalysed by phosphoribosylaminoimidazolecarboxamide formyltransferase / IMP cyclohydrolase: purH (P6287_01230).
* L-Homocysteine => L-Methionine. S-Methyl-L-methionine + L-Homocysteine <=> 2 L-Methionine (R11063, EC 2.1.1.10). Catalysed by homocysteine S-methyltransferase: mmuM (P6287_14835).
* Folate => Tetrahydrofolate. Tetrahydrofolate + 2 NAD+ <=> Folate + 2 NADH + 2 H+ (R00937, EC 1.5.1.3). Catalysed by dihydrofolate reductase: folA.
* Folate => Tetrahydrofolate. Tetrahydrofolate + 2 NADP+ <=> Folate + 2 NADPH + 2 H+ (R00940, EC 1.5.1.3). Catalysed by dihydrofolate reductase: folA.
* Folate <=> Dihydrofolate. Dihydrofolate + NAD+ <=> Folate + NADH + H+ (R02235, EC 1.5.1.3). Catalysed by dihydrofolate reductase: folA.
* Folate <=> Dihydrofolate. Dihydrofolate + NADP+ <=> Folate + NADPH + H+ (R02236, EC 1.5.1.3). Catalysed by dihydrofolate reductase: folA.

[Other genes on the map]
* gcvP (P6287_15680): glycine cleavage system P protein (glycine dehydrogenase) [K00281; EC 1.4.4.2]
* lpdA (P6287_03680): dihydrolipoyl dehydrogenase [K00382; EC 1.8.1.4]
* gcvH (P6287_15685): glycine cleavage system H protein [K02437]

[Modules complete in this genome]
* Tetrahydrofolate biosynthesis, GTP => THF (M00126)
* Betaine biosynthesis, choline => betaine (M00555)
* Glycine cleavage system (M00621)
